One subsystem of Prokaryote_Universal (emmamglass/reconstructor), a genome-scale metabolic model of an organism or community that the file does not name: 78 reactions.
The model file names no subsystems; reactions are grouped by the subsystem or pathway that their identifiers have in BiGG, VMH, KEGG or MetaCyc, so a group may be only a fragment of its pathway.

reaction | equation | compartment | EC | gene rule | PMID
Dtdp-D-Desosamine:3-O-Mycarosylerythronolide-B 5-O-Beta-D-Desosaminyltransferase | 3-O-Mycarosylerythronolide B + dTDP-alpha-D-desosamine <=> dTDP + Erythromycin D | cytosol | 2.4.1.278 | - | -
Dtdp-L-Mycarose:Erythronolide-B 3-O-Alpha-Mycarosyltransferase | dTDP + 3-O-Mycarosylerythronolide B <=> dTDP-beta-L-mycarose + Erythronolide B | cytosol | 2.4.1.-, 2.4.1.328 | - | -
dTDP-L-mycarose:demethyllactenocin 4'-O-alpha-mycarosyltransferase | dTDP-beta-L-mycarose + Demethyllactenocin <=> dTDP + Demethylmacrocin | cytosol | 2.4.1.318 | - | -
rxn04311 | dTDP-D-mycaminose + Tylactone <=> dTDP + 5-O-beta-D-Mycaminosyltylactone | cytosol | 2.4.1.316 | - | -
rxn04312 | dTDP-6-deoxy-D-allose + 5-O-beta-D-Mycaminosyltylonolide <=> dTDP + Demethyllactenocin | cytosol | 2.4.1.317 | - | -
Dtdp-L-Mycarose:Demethyllactenocin 4'-O-Alpha-Mycarosyltransferase | dTDP-L-mycarose + Demethyllactenocin <=> dTDP + Demethylmacrocin | cytosol | 2.4.1.- | - | -
rxn04316 | dTDP-L-olivose + Oleandolide <=> dTDP + L-Olivosyl-oleandolide | cytosol | 2.4.1.- | - | -
rxn04318 | dTDP-D-desosamine + L-Oleandrosyl-oleandolide <=> dTDP + Romicil | cytosol | 2.4.1.- | - | -
Dtdp-3-Dimethylamino-3,4,6-Trideoxy-Alpha-D-Glucopyranose:10-Deoxymethynolide 3-Dimethylamino-4,6-Dideoxy-Alpha-D-Glucosyltransferase | dTDP-D-desosamine + 10-Deoxymethynolide <=> dTDP + YC-17 | cytosol | 2.4.1.277 | - | -
Dtdp-3-Dimethylamino-3,4,6-Trideoxy-Alpha-D-Glucopyranose:Narbonolide 3-Dimethylamino-4,6-Dideoxy-Alpha-D-Glucosyltransferase | dTDP-D-desosamine + Narbonolide <=> dTDP + Narbomycin | cytosol | 2.4.1.277 | - | -
rxn04345 | dTDP-L-oleandrose + Avermectin B2a aglycone <=> dTDP + Avermectin B2a monosaccharide | cytosol | 2.4.1.- | - | -
rxn04346 | dTDP-L-oleandrose + Avermectin B2a monosaccharide <=> dTDP + Avermectin B2a | cytosol | 2.4.1.- | - | -
rxn04347 | dTDP-L-oleandrose + Avermectin A2a aglycone <=> dTDP + Avermectin A2a monosaccharide | cytosol | 2.4.1.- | - | -
rxn04348 | dTDP-L-oleandrose + Avermectin A2a monosaccharide <=> dTDP + Avermectin A2a | cytosol | 2.4.1.- | - | -
rxn04349 | dTDP-L-oleandrose + Avermectin B1a aglycone <=> dTDP + Avermectin B1a monosaccharide | cytosol | 2.4.1.- | - | -
rxn04350 | dTDP-L-oleandrose + Avermectin B1a monosaccharide <=> dTDP + Avermectin B1a | cytosol | 2.4.1.- | - | -
rxn04351 | dTDP-L-oleandrose + Avermectin A1a aglycone <=> dTDP + Avermectin A1a monosaccharide | cytosol | 2.4.1.- | - | -
rxn04352 | dTDP-L-oleandrose + Avermectin A1a monosaccharide <=> dTDP + Avermectin A1a | cytosol | 2.4.1.- | - | -
rxn04353 | dTDP-L-oleandrose + Avermectin B2b aglycone <=> dTDP + Avermectin B2b monosaccharide | cytosol | 2.4.1.- | - | -
rxn04354 | dTDP-L-oleandrose + Avermectin B2b monosaccharide <=> dTDP + Avermectin B2b | cytosol | 2.4.1.- | - | -
rxn04355 | dTDP-L-oleandrose + Avermectin A2b aglycone <=> dTDP + Avermectin A2b monosaccharide | cytosol | 2.4.1.- | - | -
rxn04356 | dTDP-L-oleandrose + Avermectin A2b monosaccharide <=> dTDP + Avermectin A2b | cytosol | 2.4.1.- | - | -
rxn04357 | dTDP-L-oleandrose + Avermectin B1b aglycone <=> dTDP + Avermectin B1b monosaccharide | cytosol | 2.4.1.- | - | -
rxn04358 | dTDP-L-oleandrose + Avermectin B1b monosaccharide <=> dTDP + Avermectin B1b | cytosol | 2.4.1.- | - | -
rxn04359 | dTDP-L-oleandrose + Avermectin A1b aglycone <=> dTDP + Avermectin A1b monosaccharide | cytosol | 2.4.1.- | - | -
rxn04360 | dTDP-L-oleandrose + Avermectin A1b monosaccharide <=> dTDP + Avermectin A1b | cytosol | 2.4.1.- | - | -
rxn04367 | Erythromycin C + dTDP-L-megosamine <=> dTDP + Megalomicin A | cytosol | - | - | -
rxn39725_c | dTDP-alpha-D-desosamine + L-Oleandrosyl-oleandolide <=> dTDP + Romicil | cytosol | - | - | -
Dtdp-3-Dimethylamino-3,4,6-Trideoxy-Alpha-D-Glucopyranose:10-Deoxymethynolide 3-Dimethylamino-4,6-Dideoxy-Alpha-D-Glucosyltransferase | dTDP-alpha-D-desosamine + 10-Deoxymethynolide <=> dTDP + YC-17 | cytosol | 2.4.1.277 | - | -
Dtdp-3-Dimethylamino-3,4,6-Trideoxy-Alpha-D-Glucopyranose:Narbonolide 3-Dimethylamino-4,6-Dideoxy-Alpha-D-Glucosyltransferase | dTDP-alpha-D-desosamine + Narbonolide <=> dTDP + Narbomycin | cytosol | - | - | -
rxn04325 | NADPH + O2 + H+ + Narbomycin => H2O + NADP + Pikromycin | cytosol | - | - | -
rxn04323 | NADPH + O2 + H+ + YC-17 => H2O + NADP + Neomethymycin | cytosol | 1.14.13.185 | - | -
rxn04324 | NADPH + O2 + H+ + YC-17 => H2O + NADP + Methymycin | cytosol | - | - | -
S-Adenosyl-L-Methionine:L-Olivosyl-Oleandolide B 3-O-Methyltransferase | S-Adenosyl-L-methionine + L-Olivosyl-oleandolide <=> S-Adenosyl-homocysteine + H+ + L-Oleandrosyl-oleandolide | cytosol | 2.1.1.239 | - | -
S-Adenosyl-L-methionine:macrocin 3'''-O-methyltransferase | S-Adenosyl-L-methionine + Macrocin <=> S-Adenosyl-homocysteine + H+ + Tylosin | cytosol | 2.1.1.101 | - | -
S-Adenosyl-L-methionine:demethylmacrocin 2'''-O-methyltransferase | S-Adenosyl-L-methionine + Demethylmacrocin <=> S-Adenosyl-homocysteine + H+ + Macrocin | cytosol | 2.1.1.102 | - | -
S-Adenosyl-L-Methionine:Erythromycin-C 3''-O-Methyltransferase | S-Adenosyl-homocysteine + H+ + Abomacetin <=> S-Adenosyl-L-methionine + Erythromycin C | cytosol | 2.1.1.254 | - | -
S-Adenosyl-L-Methionine:Erythromycin-D 3''-O-Methyltransferase | S-Adenosyl-homocysteine + H+ + Erythromycin B <=> S-Adenosyl-L-methionine + Erythromycin D | cytosol | 2.1.1.254 | - | -
rxn04337 | S-Adenosyl-L-methionine + Avermectin B2a aglycone <=> S-Adenosyl-homocysteine + H+ + Avermectin A2a aglycone | cytosol | 2.1.1.- | - | -
rxn04338 | S-Adenosyl-L-methionine + Avermectin B1a aglycone <=> S-Adenosyl-homocysteine + H+ + Avermectin A1a aglycone | cytosol | 2.1.1.- | - | -
rxn04339 | S-Adenosyl-L-methionine + Avermectin B2b aglycone <=> S-Adenosyl-homocysteine + H+ + Avermectin A2b aglycone | cytosol | 2.1.1.- | - | -
rxn04340 | S-Adenosyl-L-methionine + Avermectin B1b aglycone <=> S-Adenosyl-homocysteine + H+ + Avermectin A1b aglycone | cytosol | 2.1.1.- | - | -
Erythromycin-D,Nadph:Oxygen Oxidoreductase (12-Hydroxylating) | NADPH + O2 + H+ + Erythromycin D => H2O + NADP + Erythromycin C | cytosol | 1.14.13.154 | - | -
R06449 | 3 NADPH + 3 O2 + 3 H+ + 5-O-beta-D-Mycaminosyltylactone => 4 H2O + 3 NADP + 5-O-beta-D-Mycaminosyltylonolide | cytosol | - | - | -
rxn39722_c | 2 NADPH + 2 O2 + 2 H+ + 5-O-beta-D-Mycaminosyltylactone => 3 H2O + 2 NADP + (4R,5S,6S,7R,9R,11E,13E,15S,16R)-16-ethyl-4-hydroxy-5,9,13,15-tetramethyl-2,10-dioxo-7-(2-oxoethyl)oxacyclohexadeca-11,13-dien-6-yl 3,6-dideoxy-3-(dimethylazaniumyl)-beta-D-glucopyranoside | cytosol | - | - | -
20-oxo-5-O-beta-mycaminosyltylactone,NADPH:oxygen oxidoreductase (23-hydroxylating) | NADPH + O2 + H+ + (4R,5S,6S,7R,9R,11E,13E,15S,16R)-16-ethyl-4-hydroxy-5,9,13,15-tetramethyl-2,10-dioxo-7-(2-oxoethyl)oxacyclohexadeca-11,13-dien-6-yl 3,6-dideoxy-3-(dimethylazaniumyl)-beta-D-glucopyranoside => H2O + NADP + 5-O-beta-D-Mycaminosyltylonolide | cytosol | 1.14.13.186 | - | -
Propanoyl-Coa:(2S)-Methylmalonyl-Coa Malonyltransferase (Cyclizing) | 6 NADPH + 12 H+ + Propionyl-CoA + 6 Methylmalonyl-CoA => H2O + 6 NADP + 7 CoA + 6 CO2 + 6-Deoxyerythronolide B | cytosol | 2.3.1.94 | - | -
6-deoxyerythronolide B monooxygenase | NADPH + O2 + H+ + 6-Deoxyerythronolide B => H2O + NADP + Erythronolide B | cytosol | 1.14.13.-, 1.14.13.188 | - | -
propanoyl-CoA:(2S)-methylmalonyl-CoA malonyltransferase (cyclizing) | 6 NADPH + 12 H+ + Propionyl-CoA + 6 D-methylmalonyl-CoA => H2O + 6 NADP + 7 CoA + 6 CO2 + 6-Deoxyerythronolide B | cytosol | 2.3.1.94 | - | -
R06448 | 7 NADPH + 15 H+ + 2 Malonyl-CoA + 5 Methylmalonyl-CoA + Ethylmalonyl-CoA => 3 H2O + 7 NADP + 8 CoA + 8 CO2 + Tylactone | cytosol | - | - | -
R06448 | 7 NADPH + 15 H+ + 2 Malonyl-CoA + 5 L-methylmalonyl-CoA + Ethylmalonyl-CoA => 3 H2O + 7 NADP + 8 CoA + 8 CO2 + Tylactone | cytosol | - | - | -
R06453 | 6 NADPH + 13 H+ + Malonyl-CoA + 6 L-methylmalonyl-CoA => H2O + 6 NADP + 7 CoA + 7 CO2 + 8,8a-Deoxyoleandolide | cytosol | - | - | -
rxn04315 | NADPH + O2 + 8,8a-Deoxyoleandolide <=> H2O + NADP + H+ + Oleandolide | cytosol | 1.14.13.- | - | -
8,8a-deoxyoleandolide monooxygenase | NADPH + O2 + 8,8a-Deoxyoleandolide <=> H2O + NADP + H+ + Oleandolide | cytosol | 1.14.13.- | - | -
rxn39724_c | 2 NADPH + 2 O2 + 2 H+ + 8,8a-Deoxyoleandolide <=> 3 H2O + 2 NADP + Oleandolide | cytosol | - | - | -
R06458 | 5 NADPH + 11 H+ + Malonyl-CoA + 5 Methylmalonyl-CoA => 2 H2O + 5 NADP + 6 CoA + 6 CO2 + 10-Deoxymethynolide | cytosol | - | - | -
R06458 | 5 NADPH + 11 H+ + Malonyl-CoA + 5 L-methylmalonyl-CoA => 2 H2O + 5 NADP + 6 CoA + 6 CO2 + 10-Deoxymethynolide | cytosol | - | - | -
R06459 | 5 NADPH + 12 H+ + Malonyl-CoA + 6 Methylmalonyl-CoA => 2 H2O + 5 NADP + 7 CoA + 7 CO2 + Narbonolide | cytosol | - | - | -
R06459 | 5 NADPH + 12 H+ + Malonyl-CoA + 6 L-methylmalonyl-CoA => 2 H2O + 5 NADP + 7 CoA + 7 CO2 + Narbonolide | cytosol | - | - | -
R06480 | 9 NADPH + 21 H+ + 7 Malonyl-CoA + 2-Methylbutyryl-CoA + 5 Methylmalonyl-CoA <=> 5 H2O + 9 NADP + 13 CoA + 12 CO2 + 6,8a-Seco-6,8a-deoxy-5-oxoavermectin ''2a'' aglycone | cytosol | - | - | -
rxn04326 | NADPH + O2 + 6,8a-Seco-6,8a-deoxy-5-oxoavermectin ''2a'' aglycone <=> H2O + NADP + H+ + 5-Oxoavermectin ''2a'' aglycone | cytosol | 1.14.-.- | - | -
rxn04333 | NADPH + H+ + 5-Oxoavermectin ''2a'' aglycone <=> NADP + Avermectin B2a aglycone | cytosol | - | - | -
R06480 | 9 NADPH + 21 H+ + 7 Malonyl-CoA + 2-Methylbutyryl-CoA + 5 L-methylmalonyl-CoA <=> 5 H2O + 9 NADP + 13 CoA + 12 CO2 + 6,8a-Seco-6,8a-deoxy-5-oxoavermectin ''2a'' aglycone | cytosol | - | - | -
R06481 | 9 NADPH + 21 H+ + 7 Malonyl-CoA + 2-Methylbutyryl-CoA + 5 Methylmalonyl-CoA <=> 6 H2O + 9 NADP + 13 CoA + 12 CO2 + 6,8a-Seco-6,8a-deoxy-5-oxoavermectin ''1a'' aglycone | cytosol | - | - | -
rxn04328 | NADPH + O2 + 6,8a-Seco-6,8a-deoxy-5-oxoavermectin ''1a'' aglycone <=> H2O + NADP + H+ + 5-Oxoavermectin ''1a'' aglycone | cytosol | 1.14.-.- | - | -
rxn04334 | NADPH + H+ + 5-Oxoavermectin ''1a'' aglycone <=> NADP + Avermectin B1a aglycone | cytosol | - | - | -
R06481 | 9 NADPH + 21 H+ + 7 Malonyl-CoA + 2-Methylbutyryl-CoA + 5 L-methylmalonyl-CoA <=> 6 H2O + 9 NADP + 13 CoA + 12 CO2 + 6,8a-Seco-6,8a-deoxy-5-oxoavermectin ''1a'' aglycone | cytosol | - | - | -
R06482 | 9 NADPH + 21 H+ + 7 Malonyl-CoA + Isobutyryl-CoA + 5 Methylmalonyl-CoA <=> 5 H2O + 9 NADP + 13 CoA + 12 CO2 + 6,8a-Seco-6,8a-deoxy-5-oxoavermectin ''2b'' aglycone | cytosol | - | - | -
rxn04329 | NADPH + O2 + 6,8a-Seco-6,8a-deoxy-5-oxoavermectin ''2b'' aglycone <=> H2O + NADP + H+ + 5-Oxoavermectin ''2b'' aglycone | cytosol | 1.14.-.- | - | -
rxn04335 | NADPH + H+ + 5-Oxoavermectin ''2b'' aglycone <=> NADP + Avermectin B2b aglycone | cytosol | - | - | -
R06482 | 9 NADPH + 21 H+ + 7 Malonyl-CoA + Isobutyryl-CoA + 5 L-methylmalonyl-CoA <=> 5 H2O + 9 NADP + 13 CoA + 12 CO2 + 6,8a-Seco-6,8a-deoxy-5-oxoavermectin ''2b'' aglycone | cytosol | - | - | -
R06483 | 9 NADPH + 21 H+ + 7 Malonyl-CoA + Isobutyryl-CoA + 5 Methylmalonyl-CoA <=> 6 H2O + 9 NADP + 13 CoA + 12 CO2 + 6,8a-Seco-6,8a-deoxy-5-oxoavermectin ''1b'' aglycone | cytosol | - | - | -
rxn04331 | NADPH + O2 + 6,8a-Seco-6,8a-deoxy-5-oxoavermectin ''1b'' aglycone <=> H2O + NADP + H+ + 5-Oxoavermectin ''1b'' aglycone | cytosol | 1.14.-.- | - | -
rxn04336 | NADPH + H+ + 5-Oxoavermectin ''1b'' aglycone <=> NADP + Avermectin B1b aglycone | cytosol | - | - | -
R06483 | 9 NADPH + 21 H+ + 7 Malonyl-CoA + Isobutyryl-CoA + 5 L-methylmalonyl-CoA <=> 6 H2O + 9 NADP + 13 CoA + 12 CO2 + 6,8a-Seco-6,8a-deoxy-5-oxoavermectin ''1b'' aglycone | cytosol | - | - | -
Erythromycin-B,Nadph:Oxygen Oxidoreductase (12-Hydroxylating) | NADPH + O2 + H+ + Erythromycin B => H2O + NADP + Abomacetin | cytosol | - | - | -
rxn03808 | O2 + Abomacetin <=> H2O + Erythromycin E | cytosol | - | - | -
rxn39723_c | 6 NADPH + 13 H+ + Malonyl-CoA + 6 Methylmalonyl-CoA => H2O + 6 NADP + 7 CoA + 7 CO2 + 8,8a-Deoxyoleandolide | cytosol | - | - | -

Subsystem: Biosynthesis of 12-, 14- and 16-membered macrolides